Phosphatidylethanolamine Biosynthesis PE(18:1(11Z)/22:6(4Z,7Z,10Z,13Z,16Z,19Z)) (SMP0015255, PW016127)

Organism: Homo sapiens
Category: Metabolite Pathway / Metabolic

Description
Phosphatidylethanolamines (PE) are a class of phospholipids that incorporate a phosphoric acid headgroup into a diacylglycerol backbone. They are the second most abundant phospholipid in eukaryotic cell membranes, and contrary to phosphatidylcholine, it is concentrated with phosphatidylserine in the cell membrane's inner leaflet. In Homo sapiens, there exist two phosphatidylethanolamine biosynthesis pathways. In the visualization, all enzymes that are dark green in colour are membrane-localized. The first pathway synthesizes phosphatidylethanolamine from ethanolamine via the Kennedy pathway. First, the cytosol-localized enzyme choline/ethanolamine kinase catalyzes the conversion of choline into phosphocholine. Second, choline-phosphate cytidylyltransferase, localized to the endoplasmic reticulum membrane, catalyzes the conversion of phosphocholine to CDP-choline. Last, choline/ethanolaminephosphotransferase catalyzes phosphatidylcholine biosynthesis from CDP-choline. It requires either magnesium or manganese ions as cofactors. Phosphatidylethanolamine is also synthesized from phosphatidylserine at the mitochondrial inner membrane by phosphatidylserine decarboxylase. Phosphatidylserine, itself, is synthesized using a base-exchange reaction with phosphatidylcholine. This reaction is catalyzed by phosphatidylserine synthase which is located in the endoplasmic reticulum membrane.

Steps
1. Ethanolamine + Adenosine triphosphate => Adenosine diphosphate + Hydrogen Ion + O-Phosphoethanolamine; catalysed by Choline kinase alpha (CHKA); EC 2.7.1.82
2. Cytidine triphosphate + O-Phosphoethanolamine => CDP-Ethanolamine + Pyrophosphate; catalysed by Ethanolamine-phosphate cytidylyltransferase (PCYT2); EC 2.7.7.14
3. CDP-Ethanolamine + DG(18:1(11Z)/22:6(4Z,7Z,10Z,13Z,16Z,19Z)/0:0) => Cytidine monophosphate + PE(18:1(11Z)/22:6(4Z,7Z,10Z,13Z,16Z,19Z)); catalysed by Choline/ethanolaminephosphotransferase 1 (CEPT1)
4. L-Serine + PC(18:1(11Z)/22:6(4Z,7Z,10Z,13Z,16Z,19Z)) => PS(18:1(11Z)/22:6(4Z,7Z,10Z,13Z,16Z,19Z)) + Choline; catalysed by Phosphatidylserine synthase 1 (PTDSS1); EC 2.7.8.-
5. PS(18:1(11Z)/22:6(4Z,7Z,10Z,13Z,16Z,19Z)) => Carbon dioxide + PE(18:1(11Z)/22:6(4Z,7Z,10Z,13Z,16Z,19Z)); catalysed by Phosphatidylserine decarboxylase proenzyme (PISD)

Linked pathways
Phosphatidylcholine Biosynthesis via PC(18:1(11Z)/22:6(4Z,7Z,10Z,13Z,16Z,19Z))

Proteins
Phosphatidylserine synthase 1 (PTDSS1, P48651); Phosphatidylserine decarboxylase proenzyme (PISD, Q9UG56); Ethanolamine-phosphate cytidylyltransferase (PCYT2, Q99447); Choline/ethanolaminephosphotransferase 1 (CEPT1, Q9Y6K0); Choline kinase alpha (CHKA, P35790)

Metabolites
Adenosine diphosphate; Adenosine triphosphate; CDP-Ethanolamine; Carbon dioxide; Choline; Cytidine monophosphate; Cytidine triphosphate; DG(18:1(11Z)/22:6(4Z,7Z,10Z,13Z,16Z,19Z)/0:0); Ethanolamine; Hydrogen Ion; L-Serine; O-Phosphoethanolamine; PC(18:1(11Z)/22:6(4Z,7Z,10Z,13Z,16Z,19Z)); PE(18:1(11Z)/22:6(4Z,7Z,10Z,13Z,16Z,19Z)); PS(18:1(11Z)/22:6(4Z,7Z,10Z,13Z,16Z,19Z)); Pyrophosphate

References
PMID 22791820, PMID 10893425, PMID 19915674, PMID 1618328, PMID 16554811, PMID 15489334, PMID 9083101, PMID 14702039